One subsystem of Pseudomonas_aeruginosa_F23197_SEED_model (liaochen1988/Source_code_for_Pseudomonas_Metabolomics_Paper), a genome-scale metabolic model of Pseudomonas aeruginosa: 30 reactions and 21 genes.
The model file names no subsystems; reactions are grouped by the subsystem or pathway that their identifiers have in BiGG, VMH, KEGG or MetaCyc, so a group may be only a fragment of its pathway.

reaction | equation | compartment | EC | gene rule | PMID
Uroporphyrinogen I carboxy-lyase | 4 H+ + UroporphyrinogenI <=> 4 CO2 + CoproporphyrinogenI | cytosol_0 | 4.1.1.37 | fig|287.6611.peg.5545 | -
5 aminolevulinate hydro lyase adding 5 aminolevulinate and cyclizing porphobilinogen forming | 2 5-Aminolevulinate => 2 H2O + H+ + Porphobilinogen | cytosol_0 | 4.2.1.24 | fig|287.6611.peg.5764 | -
porphobilinogen 4 2 carboxyethyl 3 carboxymethylpyrrol 2 ylmethyltransferase hydrolysing | H2O + 4 Porphobilinogen => 4 NH3 + Hydroxymethylbilane | cytosol_0 | 2.5.1.61, 4.3.1.8 | fig|287.6611.peg.5782 | -
Hydroxymethylbilane hydro-lyase(cyclizing) | Hydroxymethylbilane <=> H2O + UroporphyrinogenIII | cytosol_0 | 4.2.1.75 | fig|287.6611.peg.5781 or fig|287.6611.peg.4515 | -
Uroporphyrinogen-III carboxy-lyase | 4 H+ + UroporphyrinogenIII <=> 4 CO2 + CoproporphyrinogenIII | cytosol_0 | 4.1.1.37 | fig|287.6611.peg.5545 | -
coproporphyrinogen III S adenosyl L methionine oxidoreductasedecarboxylating | 2 S-Adenosyl-L-methionine + CoproporphyrinogenIII <=> 2 CO2 + 2 L-Methionine + ProtoporphyrinogenIX + 2 5'-Deoxyadenosine | cytosol_0 | 1.3.98.3, 1.3.99.22 | fig|287.6611.peg.3684 | -
Coproporphyrinogen:oxygen oxidoreductase(decarboxylating) | O2 + 2 H+ + CoproporphyrinogenIII <=> 2 H2O + 2 CO2 + ProtoporphyrinogenIX | cytosol_0 | 1.3.3.3 | fig|287.6611.peg.24 | -
Protoporphyrinogen-IX:oxygen oxidoreductase | 2 ProtoporphyrinogenIX + 3 O2 => 6 H2O + 2 Protoporphyrin | cytosol_0 | 1.3.3.4 | unknown gene | -
protoheme ferro lyase protoporphyrin forming | Protoporphyrin + Fe2+ <=> Heme + 2 H+ | cytosol_0 | 4.99.1.1 | fig|287.6611.peg.5146 | -
L-threonine-O-3-phosphate carboxy-lyase | H+ + L-Threonine phosphate => CO2 + (R)-1-Aminopropan-2-yl phosphate | cytosol_0 | 4.1.1.81 | fig|287.6611.peg.3964 | -
adenosylcobyric acid:(R)-1-aminopropan-2-yl phosphate ligase | ATP + (R)-1-Aminopropan-2-yl phosphate + Adenosylcobyric acid <=> ADP + Phosphate + H+ + Adenosyl cobinamide phosphate | cytosol_0 | 6.3.1.10 | fig|287.6611.peg.3965 | -
Adenosyl cobinamide kinase | ATP + Adenosyl cobinamide <=> ADP + H+ + Adenosyl cobinamide phosphate | cytosol_0 | 2.7.1.156 | fig|287.6611.peg.3962 | -
Adenosyl cobinamide phosphate guanyltransferase | GTP + Adenosyl cobinamide phosphate <=> PPi + H+ + Adenosylcobinamide-GDP | cytosol_0 | 2.7.7.62 | fig|287.6611.peg.3962 | -
Adenosylcobalamin 5'-phosphate synthase | alpha-Ribazole + Adenosylcobinamide-GDP <=> H+ + GMP + Calomide | cytosol_0 | 2.7.8.26 | fig|287.6611.peg.3959 | -
rxn04413 | GTP + Adenosyl cobinamide <=> GDP + H+ + Adenosyl cobinamide phosphate | cytosol_0 | 2.7.1.156 | fig|287.6611.peg.3962 | -
precorrin-8X methylmutase | 2 H+ + Cobalt-precorrin 8 <=> Cobyrinate | cytosol_0 | 5.4.1.2, 5.4.99.60 | fig|287.6611.peg.5847 | -
cobalt precorrin 5A acylhydrolase | H2O + Cobalt-precorrin 5 <=> Acetaldehyde + Cobalt-precorrin 5B | cytosol_0 | 3.7.1.12 | fig|287.6611.peg.3117 | -
cob(II)yrinic acid-a,c-diamide:FMN oxidoreductase | FMNH2 + 2 Cob(II)yrinate diamide <=> FMN + 3 H+ + 2 Cob(I)yrinate diamide | cytosol_0 | 1.16.8.1 | fig|287.6611.peg.3966 | -
ATP:cob(I)yrinic acid-a,c-diamide Cobeta-adenosyltransferase | ATP + H+ + Cob(I)yrinate diamide <=> Triphosphate + Adenosyl cobyrinate diamide | cytosol_0 | 2.5.1.17 | fig|287.6611.peg.3968 | -
ATP:cobinamide Cobeta-adenosyltransferase | ATP + H+ + Cobinamide <=> Triphosphate + Adenosyl cobinamide | cytosol_0 | 2.5.1.17 | fig|287.6611.peg.3968 | -
adenosylcobyric acid:(R)-1-aminopropan-2-ol ligase (ADP-forming) | ATP + 1-Aminopropan-2-ol + Adenosylcobyric acid <=> ADP + Phosphate + H+ + Adenosyl cobinamide | cytosol_0 | 6.3.1.10 | fig|287.6611.peg.3965 | -
adenosylcobyric acid synthase (glutamine-hydrolysing) | 4 H2O + 4 ATP + 4 L-Glutamine + Adenosyl cobyrinate diamide <=> 4 ADP + 4 Phosphate + 4 L-Glutamate + 4 H+ + Adenosylcobyric acid | cytosol_0 | 6.3.5.10 | fig|287.6611.peg.3963 | -
L-Glutamate:tRNA(Glu) ligase (AMP-forming) | ATP + L-Glutamate + tRNA-Glu => PPi + AMP + H+ + L-Glutamyl-tRNA-Glu | cytosol_0 | 6.1.1.17, 6.1.1.24 | fig|287.6611.peg.1880 | -
L glutamate semialdehyde NADP oxidoreductaseL glutamyl tRNAGlu forming | NADPH + H+ + L-Glutamyl-tRNA-Glu <=> NADP + L-Glutamate1-semialdehyde + tRNA-Glu | cytosol_0 | 1.2.1.70 | fig|287.6611.peg.5157 | -
Nicotinate nucleotide dimethylbenzimidazole phospho D ribosyltransferase | Nicotinate ribonucleotide + Dimethylbenzimidazole <=> H+ + Niacin + alpha-Ribazole 5'-phosphate | cytosol_0 | 2.4.2.21 | fig|287.6611.peg.3961 | -
alpha-ribazole 5-phosphate phosphatase | H2O + alpha-Ribazole 5'-phosphate => Phosphate + alpha-Ribazole | cytosol_0 | 3.1.3.73 | fig|287.6611.peg.3960 | -
Precorrin 8X 11,12-methylmutase | 3 H+ + Precorrin 8 <=> Hydrogenobyrinate | cytosol_0 | 5.4.1.2, 5.4.99.61 | fig|287.6611.peg.5847 | -
S-Adenosyl-L-methionine:uroporphyrin-III C-methyltransferase | Precorrin 2 + NAD => Sirohydrochlorin + NADH + 2 H+ | cytosol_0 | 1.3.1.76 | unknown gene | -
S-Adenosyl-L-methionine:uroporphyrin-III C-methyltransferase | Sirohydrochlorin + Fe2+ => 2 H+ + Siroheme | cytosol_0 | 4.99.1.4 | unknown gene | -
Fe(II):oxygen oxidoreductase | 2 H2O + 4 fe3 => 4 H+ + O2 + 4 Fe2+ | cytosol_0 | 1.16.3.1 | unknown gene | -

Genes: fig|287.6611.peg.5545, fig|287.6611.peg.3965, fig|287.6611.peg.5782, fig|287.6611.peg.5781, fig|287.6611.peg.4515, fig|287.6611.peg.3968, fig|287.6611.peg.1880, fig|287.6611.peg.5764, fig|287.6611.peg.3964, fig|287.6611.peg.3962, fig|287.6611.peg.3963, fig|287.6611.peg.5847, fig|287.6611.peg.3684, fig|287.6611.peg.3117, fig|287.6611.peg.3966, fig|287.6611.peg.3960, fig|287.6611.peg.24, fig|287.6611.peg.3959, fig|287.6611.peg.3961, fig|287.6611.peg.5157, fig|287.6611.peg.5146

Subsystem: Porphyrin and chlorophyll metabolism